D-Alanine metabolism in Gemella morbillorum
Subsystem of 29391.22 (emmamglass/PATHGENN), a genome-scale metabolic model of Gemella morbillorum. It holds 3 reactions and 4 genes.
The model file names no subsystems; reactions are grouped by the subsystem or pathway that their identifiers have in BiGG, VMH, KEGG or MetaCyc, so a group may be only a fragment of its pathway.
Identifiers like gmo:NCTC11323_00745 are KEGG genes, often of other species, which seem to stand in for this genome's matching genes.

1. ALAR, EC 5.1.1.1
   L-Alanine ⇌ D-Alanine  (cytosol)
   Genes: gmo:NCTC11323_00745

2. D-Alanine:poly(ribitol phosphate) ligase (AMP-forming), EC 6.1.1.13
   D-Alanine + (Ribitol phosphate)n + ATP ⇌ O-D-Alanyl-poly(ribitol phosphate) + PPi + AMP + H+  (cytosol)
   Genes: gmo:NCTC11323_00555 or gmo:NCTC11323_00557

3. ALAALAr, EC 6.3.2.4
   ATP + 2 D-Alanine → Ala-Ala + ADP + Phosphate + H+  (cytosol)
   Genes: gmo:NCTC11323_00758

Genes: gmo:NCTC11323_00555, gmo:NCTC11323_00557, gmo:NCTC11323_00758, gmo:NCTC11323_00745